Vancomycin resistance - Duncaniella sp. C9
KEGG pathway duq01502
Organism: Duncaniella sp. C9 (Prokaryotes > Bacteria > Bacteroidota > Duncaniella)
Genes are placed on KEGG's reference pathway by orthology. The organism may not use every step.
Only part of this genome's gene assignments is listed here.
Class: Human Diseases > Drug resistance: antimicrobial

Vancomycin (VCM) is a glycopeptide antibiotic agent that inhibits the synthesis of peptidolgycan in the production of bacterial cell walls. It is active in most Gram-positive bacteria and acts by binding to the D-Ala-D-Ala C-terminus of pentapeptide, thus blocking the addition of subunits to the peptidoglycan backbone. The resistance to VCM was first described among enterococci in the late 1980s in Europe. Subsequently, vancomycin-resistant enteococci (VRE) have been observed in many countries. The genes encoding resistance are carried on plasmids that can tranfer themselves from cell to cell and on tranponsons that can jump from plamids to the chromosome. Up to now, at least six resistance operon types are characterized, namely VanA, VanB, VanC, VanD, VanE and VanG. The VanA and VanB operons are detected on plasmids or in the chromosome, whereas the rest are found in the chromosome. In addition, Streptomyces, which is non-pathogenic, non-glycopeptide-producing actinomycete, also shows high-level resistance to VCM. In Streptomyces, novel genes (vanK and vanJ) are characterized with no counterparts found in the resistance clusters of pathogenic bacteria. The expression of vancomycin resistance pathway is induced by the VanS-VanR two component system, and D-Ala-D-Lac or D-Ala-D-Ser dipsipeptides are formed in place of D-Ala-D-Ala dipeptide. Thus, VCM cannot bind to pentadepsipeptide[D-Lac] or pentadepsipeptide[D-Ser]. The D-Ala-D-Lac variation shows high levels of resistance to VCM, especially in VanA type, wheras the D-Ala-D-Ser variation shows low levels of resistance. The modified pepidoglycan can interact with cross-linking enzymes (PBPs), thus cell wall is successfully formed.

Genes
* E7745_09960: bifunctional UDP-N-acetylmuramoyl-tripeptide:D-alanyl-D-alanine ligase/alanine racemase [K01798; EC 5.1.1.1, 6.3.2.10]
* E7745_10105: D-alanine--D-alanine ligase [K01921; EC 6.3.2.4]
* E7745_10110: UDP-N-acetylmuramoyl-tripeptide--D-alanyl-D-alanine ligase [K01929; EC 6.3.2.10]
* murG (E7745_03825): UDP-N-acetylglucosamine--N-acetylmuramyl-(pentapeptide) pyrophosphoryl-undecaprenol N-acetylglucosamine transferase [K02563; EC 2.4.1.227]
